Reactions with no subsystem in Bacillus cereus subsp. cytotoxis (strain NVH 391-98) (part 5 of 5)
Subsystem of Path2Models BMID000000141238, a genome-scale metabolic model of Bacillus cereus subsp. cytotoxis (strain NVH 391-98). It holds 694 reactions and 498 genes.

544. L-gulonolactone oxidase, EC 1.1.3.8
   H(+) + ascorbate + hydrogen peroxide ⇌ dioxygen + L-gulono-1,4-lactone  (intracellular)
   Genes: MetaCyc_GH2A_658_MONOMER
   KEGG R10053

545. MNXR22261_i, EC 1.4.3.19
   H(+) + 2-iminoacetate + hydrogen peroxide ⇌ glycine + dioxygen  (intracellular)
   Genes: MetaCyc_GH2A_728_MONOMER

546. MNXR55404_i, EC 1.14.14.5
   H(+) + H2O + glycolaldehyde + flavin mononucleotide + HSO(3)(-) ⇌ 2-hydroxyethane-1-sulfonate + FMNH2 + dioxygen  (intracellular)
   Genes: MetaCyc_GH2A_2109_MONOMER

547. MNXR55407_i, EC 1.14.14.5
   H(+) + butanal + H2O + flavin mononucleotide + HSO(3)(-) ⇌ FMNH2 + dioxygen + butane-1-sulfonate  (intracellular)
   Genes: MetaCyc_GH2A_2109_MONOMER

548. MNXR63614_i, EC 6.3.5.11
   2 H2O + 2 ATP + 2 L-glutamine zwitterion + cobyrinate ⇌ 3 H(+) + 2 ADP + 2 L-glutamate + 2 phosphate + cob(II)yrinic acid a,c diamide(4-)  (intracellular)
   Genes: MetaCyc_GH2A_4157_MONOMER

549. MNXR37935_i, EC 6.3.2.17
   a 5,10-methylene-tetrahydrofolate + ATP + L-glutamate ⇌ a 5,10-methylene-tetrahydrofolate + ADP + phosphate  (intracellular)
   Genes: MetaCyc_GH2A_3281_MONOMER

550. MNXR37110_i, EC 6.3.2.17
   ATP + an N10-formyl-tetrahydrofolate + L-glutamate ⇌ ADP + an N10-formyl-tetrahydrofolate + phosphate  (intracellular)
   Genes: MetaCyc_GH2A_3281_MONOMER

551. MNXR22733_i, EC 3.5.4.9
   5,10-methenyl-tetrahydropteroyl-[γ-Glu](n) + H2O ⇌ an N10-formyl-tetrahydrofolate  (intracellular)
   Genes: MetaCyc_GH2A_2982_MONOMER

552. MNXR37108_i, EC 6.3.2.17
   a tetrahydrofolate-glutamate + ATP + L-glutamate ⇌ a tetrahydrofolate-glutamate + ADP + phosphate  (intracellular)
   Genes: MetaCyc_GH2A_3281_MONOMER

553. MNXR20332_i, EC 5.3.3.8
   a cis-3-enoyl-CoA ⇌ a trans-2-enoyl-CoA  (intracellular)
   Genes: MetaCyc_GH2A_3334_MONOMER

554. MNXR22554_i, EC 3.5.3.1
   H(+) + urea + L-canaline ⇌ L-canavanine + H2O  (intracellular)
   Genes: MetaCyc_GH2A_188_MONOMER

555. MNXR37887_i, EC 3.1.2.14
   H2O + a palmitoyl-[acp] ⇌ H(+) + palmitate + holo-[acyl-carrier protein]  (intracellular)

556. MNXR63988_i, EC 1.17.4.-
   H2O + dGDP + an oxidized NrdH glutaredoxin-like protein ⇌ GDP(2-) + a reduced NrdH glutaredoxin-like protein  (intracellular)

557. MNXR63987_i, EC 1.17.4.-
   H2O + dADP + an oxidized NrdH glutaredoxin-like protein ⇌ ADP + a reduced NrdH glutaredoxin-like protein  (intracellular)

558. MNXR62119_i, EC 1.17.4.-
   CDP + an oxidized NrdH glutaredoxin-like protein ⇌ H2O + dCDP + a reduced NrdH glutaredoxin-like protein  (intracellular)

559. MNXR63986_i, EC 1.17.4.-
   UDP + a reduced NrdH glutaredoxin-like protein ⇌ H2O + dUDP + an oxidized NrdH glutaredoxin-like protein  (intracellular)

560. Itaconate:CoA ligase (GDP-forming), EC 6.2.1.4
   H(+) + CoA + itaconate(2-) + GTP ⇌ itaconyl-CoA(5-) + GDP(2-) + phosphate  (intracellular)
   Genes: MetaCyc_GH2A_2595_MONOMER
   KEGG R02405

561. MNXR55552_i, EC 2.7.6.5
   H(+) + guanosine 3',5'-bis(diphosphate) + AMP ⇌ ATP + GDP(2-)  (intracellular)
   Genes: MetaCyc_GH2A_1896_MONOMER or MetaCyc_GH2A_3231_MONOMER

562. MNXR22557_i
   pyruvate + hydroxylamine ⇌ H2O + pyruvate oxime  (intracellular)

563. MNXR61613_i, EC 2.7.3.9
   pyruvate + 3'-phospho-L-histidine ⇌ a [protein]-L-histidine + phosphoenolpyruvate  (intracellular)
   Genes: MetaCyc_GH2A_2855_MONOMER

564. MNXR62005_i, EC 2.7.1.69
   3'-phospho-L-histidine + alpha-lactose ⇌ lactose 6-phosphate + a [protein]-L-histidine  (intracellular)
   Genes: MetaCyc_GH2A_1903_MONOMER or MetaCyc_GH2A_3888_MONOMER

565. MNXR61950_i, EC 2.7.1.69
   H2O + a [protein]-L-histidine + D-fructofuranose 1-phosphate(2-) ⇌ keto-D-fructose + 3'-phospho-L-histidine  (intracellular)
   Genes: MetaCyc_GH2A_1903_MONOMER or MetaCyc_GH2A_3888_MONOMER

566. MNXR61610_i, EC 2.7.1.69
   sucrose + 3'-phospho-L-histidine ⇌ a [protein]-L-histidine + sugar phosphate  (intracellular)
   Genes: MetaCyc_GH2A_1903_MONOMER or MetaCyc_GH2A_3888_MONOMER

567. MNXR19579_i, EC 2.7.13.3
   H(+) + a protein N-phospho-L-histidine + ADP ⇌ ATP + a [protein]-L-histidine  (intracellular)
   Genes: MetaCyc_GH2A_1793_MONOMER or MetaCyc_GH2A_3342_MONOMER or MetaCyc_GH2A_590_MONOMER or MetaCyc_GH2A_634_MONOMER or MetaCyc_GH2A_1134_MONOMER or MetaCyc_GH2A_1313_MONOMER or MetaCyc_GH2A_3383_MONOMER or MetaCyc_GH2A_4138_MONOMER

568. MNXR9881_i, EC 3.6.1.5
   2 H2O + CTP(3-) ⇌ H(+) + 2 H(+) + CMP + 2 phosphate  (intracellular)

569. MNXR10776_i, EC 3.1.1.13, 3.1.1.2, 3.1.1.3
   H(+) + butyrate + 1,2-dibutyrin ⇌ tributyrin + H2O  (intracellular)
   Genes: MetaCyc_GH2A_1494_MONOMER

570. MNXR22800_i
   2 a biotinylated [BCCP monomer] ⇌ a biotinylated [BCCP dimer]  (intracellular)

571. Glycerophosphodiester glycerophosphohydrolase, EC 3.1.4.46
   H2O + glycerol 1-phosphodiester ⇌ H(+) + sn-glycerol 3-phosphate(2-) + a primary alcohol  (intracellular)
   Genes: MetaCyc_GH2A_595_MONOMER or MetaCyc_GH2A_2314_MONOMER or MetaCyc_GH2A_2971_MONOMER or MetaCyc_GH2A_4021_MONOMER
   KEGG R00857

572. MNXR63889_i
   H(+) + ADP + 3-(3-sn-phosphatidyl)-sn-glycerol 1-phosphate ⇌ ATP + sn-glycerol 3-phosphate(2-)  (intracellular)
   Genes: MetaCyc_GH2A_370_MONOMER

573. RXN-13805
   hexadecanedioyl-CoA: C37H60N7O19P3S + sn-glycerol 3-phosphate(2-) ⇌ CoA + 1-C16:0-DCA-2-LPA: C19H35O9P  (intracellular)
   Genes: MetaCyc_GH2A_2613_MONOMER

574. MNXR63856_i
   sn-glycerol 1-phosphate(2-) + a diacylglycerol prolipoprotein ⇌ a prolipoprotein + sn-glycerol 3-phosphate(2-)  (intracellular)
   Genes: MetaCyc_GH2A_3841_MONOMER

575. MNXR61487_i, EC 2.1.1.63
   a DNA containing 6-O-methylguanine + peptidyl-cysteine ⇌ DNA (without 6-O-methylguanine) + a protein-S-methyl-L-cysteine  (intracellular)
   Genes: MetaCyc_GH2A_106_MONOMER or MetaCyc_GH2A_1643_MONOMER

576. MNXR23192_i
   H(+) + HSO(3)(-) ⇌ HSO(3)(-)  (intracellular)

577. MNXR57496_i, EC 1.11.1.11
   H(+) + ascorbate + L-dehydroascorbate ⇌ 2 Ascorbate radical  (intracellular)

578. MNXR56782_i, EC 1.11.1.11
   2 H2O + 2 Ascorbate radical ⇌ 2 H(+) + 2 ascorbate + hydrogen peroxide  (intracellular)

579. MNXR22154_i, EC 1.11.1.11
   H(+) + 2 ascorbate + hydrogen peroxide ⇌ ascorbate + 2 H2O + L-dehydroascorbate  (intracellular)

580. MNXR22392_i
   H(+) + H2O + L-dehydroascorbate ⇌ dehydroascorbate (bicyclic form)  (intracellular)

581. MNXR22397_i
   3 H(+) + cyclic-2,3-O-oxalyl-L-threonate ⇌ dehydroascorbate (bicyclic form)  (intracellular)

582. MNXR22391_i
   H(+) + 2,3-diketogulonate ⇌ dehydroascorbate (bicyclic form)  (intracellular)

583. MNXR22393_i
   3 H(+) + L-threonate + oxalate(2-) ⇌ hydrogen peroxide + dehydroascorbate (bicyclic form)  (intracellular)

584. MNXR62209_i, EC 3.1.1.1
   H2O + methyl (-)-jasmonate ⇌ H(+) + methanol + jasmonate  (intracellular)
   Genes: MetaCyc_GH2A_3809_MONOMER or MetaCyc_GH2A_2923_MONOMER

585. MNXR24752_i, EC 3.1.1.1
   H(+) + methanol + salicylate ⇌ methyl salicylate + H2O  (intracellular)
   Genes: MetaCyc_GH2A_3809_MONOMER or MetaCyc_GH2A_2923_MONOMER

586. citrate hydroxymutase, EC 4.2.1.3
   isocitrate(3-) ⇌ citrate  (intracellular)
   Genes: acnA [Bcer98_2264]
   KEGG R01324

587. 3-isopropylmalate dehydratase, EC 4.2.1.33
   (2S)-2-isopropylmalate(2-) ⇌ (2R,3S)-3-isopropylmalate(2-)  (intracellular)
   Genes: leuC [Bcer98_1125] or leuD [Bcer98_1126] or MetaCyc_GH2A_1238_MONOMER or MetaCyc_GH2A_1237_MONOMER
   KEGG R10170

588. MNXR24206_i, EC 2.7.7.-
   an insertion sequence element IS30 ⇌ an insertion sequence IS30 with integrated transposon  (intracellular)
   Genes: MetaCyc_GH2A_221_MONOMER or MetaCyc_GH2A_788_MONOMER or MetaCyc_GH2A_911_MONOMER or MetaCyc_GH2A_1095_MONOMER or MetaCyc_GH2A_1946_MONOMER or MetaCyc_GH2A_2038_MONOMER or MetaCyc_GH2A_2060_MONOMER or MetaCyc_GH2A_2269_MONOMER or MetaCyc_GH2A_2390_MONOMER or MetaCyc_GH2A_3493_MONOMER or MetaCyc_GH2A_3555_MONOMER or MetaCyc_GH2A_3557_MONOMER or MetaCyc_GH2A_3871_MONOMER or MetaCyc_GH2A_3878_MONOMER or MetaCyc_GH2A_4065_MONOMER or MetaCyc_GH2A_4075_MONOMER

589. MNXR22021_i, EC 3.1.1.1
   H2O + salicyl-6-hydroxy-2-cyclohexene-on-oyl ⇌ H(+) + salicyl alcohol + 6-hydroxy-2-cyclohexen-one-carboxylate  (intracellular)
   Genes: MetaCyc_GH2A_3809_MONOMER or MetaCyc_GH2A_2923_MONOMER

590. MNXR22022_i, EC 3.1.1.1
   H2O + benzyl-6-hydroxy-2-cyclohexene-on-oyl ⇌ H(+) + benzyl alcohol + 6-hydroxy-2-cyclohexen-one-carboxylate  (intracellular)
   Genes: MetaCyc_GH2A_3809_MONOMER or MetaCyc_GH2A_2923_MONOMER

591. MNXR37344_i, EC 3.1.3.25
   H2O + myo-inositol monophosphate ⇌ myo-inositol + phosphate  (intracellular)
   Genes: MetaCyc_GH2A_2768_MONOMER

592. MNXR58022_i, EC 3.1.3.25
   H2O + 1D-myo-inositol 6-phosphate(2-) ⇌ myo-inositol + phosphate  (intracellular)

593. MNXR62244_i, EC 3.1.3.25
   myo-inositol + phosphate ⇌ 1D-myo-inositol (5)-monophosphate + H2O  (intracellular)

594. MNXR63326_i
   H2O + 1D-myo-inositol (2) monophosphate ⇌ myo-inositol + phosphate  (intracellular)

595. MNXR62778_i
   H(+) + H2O + N-methylmyosmine ⇌ H(+) + pseudooxynicotine  (intracellular)

596. MNXR24324_i, EC 3.1.13.1
   AMP + RNase II substrate with no poly-A tail ⇌ RNase II poly-A substrate mRNA  (intracellular)
   Genes: MetaCyc_GH2A_2945_MONOMER or MetaCyc_GH2A_3268_MONOMER or MetaCyc_GH2A_3808_MONOMER

597. MNXR37313_i
   beta-D-glucose 1-phosphate(2-) ⇌ alpha-D-glucose 1-phosphate(2-)  (intracellular)

598. MNXR37629_i, EC 2.4.1.1
   a long-linear glucan + phosphate ⇌ a long-linear glucan + alpha-D-glucose 1-phosphate(2-)  (intracellular)
   Genes: MetaCyc_GH2A_3842_MONOMER or MetaCyc_GH2A_3609_MONOMER

599. MNXR22479_i, EC 3.2.1.41
   a large-branched glucan + H2O ⇌ a long-linear glucan  (intracellular)
   Genes: MetaCyc_GH2A_3475_MONOMER

600. MNXR22480_i, EC 3.2.1.1
   H2O + a long-linear glucan ⇌ a short glucan  (intracellular)
   Genes: MetaCyc_GH2A_424_MONOMER or MetaCyc_GH2A_2823_MONOMER or MetaCyc_GH2A_2824_MONOMER

601. MNXR37145_i, EC 2.4.1.1
   alpha-maltotetraose + alpha-D-glucose 1-phosphate(2-) ⇌ glycogen + phosphate  (intracellular)
   Genes: MetaCyc_GH2A_3842_MONOMER or MetaCyc_GH2A_3609_MONOMER

602. MNXR63227_i, EC 3.2.1.68
   H2O + glycogen ⇌ linear maltodextrin  (intracellular)

603. MNXR61837_i, EC 5.4.99.15
   linear maltodextrin ⇌ a maltooligosyl-trehalose  (intracellular)

604. MNXR61690_i, EC 3.2.1.141
   alpha,alpha-trehalose + linear maltodextrin ⇌ a maltooligosyl-trehalose  (intracellular)
   Genes: MetaCyc_GH2A_424_MONOMER or MetaCyc_GH2A_2823_MONOMER or MetaCyc_GH2A_2824_MONOMER

605. 1,4-alpha-D-Glucan:orthophosphate alpha-D-glucosyltransferase, EC 2.4.1.1
   linear maltodextrin + phosphate ⇌ linear maltodextrin + alpha-D-glucose 1-phosphate(2-)  (intracellular)
   Genes: MetaCyc_GH2A_3842_MONOMER or MetaCyc_GH2A_3609_MONOMER
   KEGG R01821, R06050

606. MNXR62565_i, EC 3.2.1.-
   starch + H2O ⇌ D-glucopyranose + linear maltodextrin + beta-maltose  (intracellular)
   Genes: MetaCyc_GH2A_424_MONOMER or MetaCyc_GH2A_2823_MONOMER or MetaCyc_GH2A_2824_MONOMER

607. MNXR61672_i, EC 3.2.1.1
   starch + H2O ⇌ glucose + beta-maltose  (intracellular)
   Genes: MetaCyc_GH2A_424_MONOMER or MetaCyc_GH2A_2823_MONOMER or MetaCyc_GH2A_2824_MONOMER

608. MNXR39720_i, EC 3.2.1.20
   H2O + alpha-maltotriose ⇌ beta-maltose + alpha-D-glucose  (intracellular)
   Genes: MetaCyc_GH2A_2823_MONOMER

609. MNXR39730_i, EC 2.4.1.25
   beta-D-glucose + alpha-maltotetraose ⇌ alpha-maltotriose + beta-maltose  (intracellular)

610. MNXR59098_i, EC 3.2.1.135, 3.2.1.41, 3.2.1.54
   H2O + pullulans ⇌ alpha-maltotriose  (intracellular)
   Genes: MetaCyc_GH2A_3475_MONOMER

611. MNXR39737_i, EC 2.4.1.1
   alpha-maltotriose + alpha-D-glucose 1-phosphate(2-) ⇌ alpha-maltotetraose + phosphate  (intracellular)
   Genes: MetaCyc_GH2A_3842_MONOMER or MetaCyc_GH2A_3609_MONOMER

612. MNXR63884_i, EC 3.2.1.33
   H2O + limit dextrin ⇌ alpha-maltotetraose + a debranched limit dextrin  (intracellular)

613. MNXR19762_i, EC 3.2.1.33
   beta-D-glucose + a debranched limit dextrin ⇌ a limit dextrin with short branches + H2O  (intracellular)

614. MNXR63669_i, EC 2.4.1.25
   limit dextrin ⇌ a limit dextrin with short branches  (intracellular)

615. MNXR37839_i, EC 2.4.1.1
   alpha-D-glucose 1-phosphate(2-) ⇌ a debranched limit dextrin + phosphate  (intracellular)
   Genes: MetaCyc_GH2A_3842_MONOMER or MetaCyc_GH2A_3609_MONOMER

616. MNXR61972_i, EC 2.4.1.21
   ADP + alpha-D-glucose ⇌ ADP-D-glucose + alpha-D-glucose  (intracellular)
   Genes: MetaCyc_GH2A_3610_MONOMER

617. MNXR61970_i, EC 2.4.1.18
   alpha-D-glucose ⇌ glycogen  (intracellular)
   Genes: MetaCyc_GH2A_3613_MONOMER

618. MNXR61973_i, EC 2.4.1.1
   limit dextrin + alpha-D-glucose 1-phosphate(2-) ⇌ glycogen + phosphate  (intracellular)
   Genes: MetaCyc_GH2A_3842_MONOMER or MetaCyc_GH2A_3609_MONOMER

619. MNXR14470_i, EC 3.2.1.-, 3.2.1.20, 3.2.1.3
   H2O + nigerose ⇌ 2 alpha-D-glucose  (intracellular)
   Genes: MetaCyc_GH2A_896_MONOMER or MetaCyc_GH2A_1834_MONOMER or MetaCyc_GH2A_2365_MONOMER or MetaCyc_GH2A_3039_MONOMER or MetaCyc_GH2A_3886_MONOMER

620. MNXR63885_i, EC 2.4.1.1
   phosphate + alpha-D-glucose ⇌ alpha-D-glucose 1-phosphate(2-) + alpha-D-glucose  (intracellular)
   Genes: MetaCyc_GH2A_3842_MONOMER or MetaCyc_GH2A_3609_MONOMER

621. MNXR61734_i, EC 3.2.1.1, 3.2.1.98
   H2O + alpha-D-glucose ⇌ alpha-maltohexaose + alpha-D-glucose  (intracellular)
   Genes: MetaCyc_GH2A_424_MONOMER or MetaCyc_GH2A_2823_MONOMER or MetaCyc_GH2A_2824_MONOMER

622. MNXR61869_i, EC 3.2.1.1
   H2O + alpha-D-glucose ⇌ alpha-maltopentaose + alpha-D-glucose  (intracellular)
   Genes: MetaCyc_GH2A_424_MONOMER or MetaCyc_GH2A_2823_MONOMER or MetaCyc_GH2A_2824_MONOMER

623. MNXR37560_i, EC 2.4.1.1
   a linear malto-oligosaccharide + phosphate ⇌ a linear malto-oligosaccharide + alpha-D-glucose 1-phosphate(2-)  (intracellular)
   Genes: MetaCyc_GH2A_3842_MONOMER or MetaCyc_GH2A_3609_MONOMER

624. MNXR37237_i, EC 2.4.2.1
   purine ribonucleoside + phosphate ⇌ alpha-D-ribose 1-phosphate(2-) + purine nucleobase  (intracellular)
   Genes: MetaCyc_GH2A_1299_MONOMER or MetaCyc_GH2A_2893_MONOMER

625. RXN-14029
   a purine 2'-deoxyribonucleoside: + phosphate ⇌ purine nucleobase + 2-deoxy-alpha-D-ribose 1-phosphate(2-)  (intracellular)
   Genes: MetaCyc_GH2A_1299_MONOMER or MetaCyc_GH2A_2893_MONOMER

626. MNXR37677_i, EC 2.4.2.1
   purine ribonucleoside + arsenate(2-) ⇌ ribose-1-arsenate + purine nucleobase  (intracellular)
   Genes: MetaCyc_GH2A_1299_MONOMER or MetaCyc_GH2A_2893_MONOMER

627. MNXR62083_i, EC 2.4.2.2
   H(+) + pyrimidine nucleoside + phosphate ⇌ alpha-D-ribose 1-phosphate(2-) + pyrimidine nucleobase  (intracellular)
   Genes: MetaCyc_GH2A_2892_MONOMER

628. MNXR20373_i, EC 2.7.1.6
   H(+) + alpha-D-galactose 1-phosphate(2-) + ADP ⇌ ATP + alpha-D-galactose  (intracellular)

629. MNXR8754_i, EC 5.1.3.3, 5.1.3.-
   beta-D-galactose ⇌ alpha-D-galactose  (intracellular)
   Genes: MetaCyc_GH2A_1435_MONOMER

630. MNXR24139_i, EC 3.2.2.23
   an AP(apurinic or apyrimidinic) site created by glycosylic bond cleavage ⇌ a damaged DNA (purine or pyrimidine)  (intracellular)
   Genes: MetaCyc_GH2A_3381_MONOMER

631. RXN-14026
   CMP + H2O ⇌ cytidine + phosphate  (intracellular)

632. MNXR49336_i, EC 5.2.1.8
   peptidylproline (ω = 180) ⇌ peptidylproline (ω = 0)  (intracellular)
   Genes: MetaCyc_GH2A_2868_MONOMER

633. MNXR20792_i
   (S)-4,5-dihydroxypentane-2,3-dione ⇌ (2S,4S)-2-methyl-2,4-dihydroxydihydrofuran-3-one  (intracellular)

634. MNXR20794_i
   H2O + (2S,4S)-2-methyl-2,4-dihydroxydihydrofuran-3-one ⇌ (2S,4S)-2-methyl-2,3,3,4-tetrahydroxytetrahydrofuran  (intracellular)

635. MNXR20621_i, EC 1.11.1.7
   2 H2O + 2 a phenoxyl radical of a phenolic donor ⇌ a phenolic donor + hydrogen peroxide  (intracellular)
   Genes: MetaCyc_GH2A_4043_MONOMER

636. MNXR24096_i, EC 1.14.13.105
   H(+) + 3-isopropenyl-6-oxoheptanoate ⇌ 7-hydroxy-4-isopropenyl-7-methyloxepan-2-one  (intracellular)

637. MNXR49662_i, EC 3.2.1.4
   cellodextrin ⇌ cellulose + H2O  (intracellular)
   Genes: MetaCyc_GH2A_896_MONOMER or MetaCyc_GH2A_1834_MONOMER or MetaCyc_GH2A_2365_MONOMER or MetaCyc_GH2A_3039_MONOMER or MetaCyc_GH2A_3886_MONOMER or MetaCyc_GH2A_3367_MONOMER

638. MNXR63873_i, EC 2.7.7.-
   single-stranded DNA ⇌ a short RNA Segment  (intracellular)
   Genes: MetaCyc_GH2A_3129_MONOMER

639. MNXR20666_i, EC 3.1.3.48
   H2O + a protein-L-tyrosine phosphate ⇌ a [protein]-L-tyrosine + phosphate  (intracellular)
   Genes: MetaCyc_GH2A_2237_MONOMER or MetaCyc_GH2A_3973_MONOMER or MetaCyc_GH2A_1717_MONOMER

640. MNXR2316_i, EC 6.3.3.2
   (6R)-5,10-methenyltetrahydrofolate + ADP + phosphate ⇌ (6S)-5-formyltetrahydrofolate(2-) + ATP  (intracellular)
   Genes: MetaCyc_GH2A_3101_MONOMER

641. MNXR62124_i
   (S)-4,5-dihydroxypentane-2,3-dione ⇌ (2R,4S)-2-methyl-2,4-dihydroxydihydrofuran-3-one  (intracellular)

642. MNXR62125_i
   H2O + (2R,4S)-2-methyl-2,4-dihydroxydihydrofuran-3-one ⇌ (2R,4S)-2-methyltetrahydrofuran-2,3,3,4-tetrol  (intracellular)

643. MNXR19648_i, EC 3.1.21.2
   an AP(apurinic or apyrimidinic) site created by glycosylic bond cleavage ⇌ AP site removed from DNA  (intracellular)
   Genes: MetaCyc_GH2A_3121_MONOMER

644. MNXR9565_i, EC 1.14.11.34
   H(+) + H2O + guanidine + (S)-1-pyrroline-5-carboxylate ⇌ H(+) + N(omega)-hydroxyarginine  (intracellular)

645. MNXR62006_i, EC 5.4.99.7
   (S)-2,3-epoxysqualene ⇌ lanosterol  (intracellular)
   Genes: MetaCyc_GH2A_2341_MONOMER

646. MNXR36219_i, EC 2.7.1.145
   2'-deoxynucleoside 5'-phosphate (0) + ADP ⇌ ATP + deoxyribonucleoside  (intracellular)
   Genes: MetaCyc_GH2A_20_MONOMER or MetaCyc_GH2A_21_MONOMER

647. MNXR24228_i, EC 3.5.1.28
   GlcNAc-1,6-anhMurNAc-L-Ala-γ-D-Glu-DAP-D-Ala + H2O ⇌ N-acetyl-β-D-glucosamine(anhydrous)-N-acetylmuramate + L-alanyl-gamma-D-glutamyl-meso-diaminopimelate-D-alanine  (intracellular)
   Genes: MetaCyc_GH2A_1328_MONOMER or MetaCyc_GH2A_1723_MONOMER or MetaCyc_GH2A_2412_MONOMER or MetaCyc_GH2A_3559_MONOMER or MetaCyc_GH2A_169_MONOMER

648. MNXR22400_i
   cyclic- 3,4-O-oxalyl-L-threonate ⇌ cyclic-2,3-O-oxalyl-L-threonate  (intracellular)

649. MNXR22398_i
   2,3-diketogulonate ⇌ 2-carboxy-L-xylonolactone  (intracellular)

650. MNXR22399_i
   H2O + 2-carboxy-L-xylonolactone ⇌ H(+) + 2-carboxy-L-threo-pentonate  (intracellular)

651. MNXR64194_i, EC 2.4.1.52
   a prenyl-P-P-GlcNAc-ManNAc-P-Gro-(P-Gro)m-(Glc)n + UDP ⇌ a prenyl-P-P-GlcNAc-ManNAc-P-Gro-(P-Gro)n + UDP-D-glucose(2-)  (intracellular)

652. MNXR24798_i, EC 2.7.8.12
   a prenyl-P-P-GlcNAc-ManNAc-P-Gro-(P-Gro)n + CDP-glycerol(2-) ⇌ a prenyl-P-P-GlcNAc-ManNAc-P-Gro-(P-Gro)n + CMP  (intracellular)

653. MNXR63367_i, EC 2.4.1.11
   a glucosylated glycogenin + UDP ⇌ a glucosylated glycogenin + UDP-D-glucose(2-)  (intracellular)
   Genes: MetaCyc_GH2A_3610_MONOMER

654. MNXR64193_i, EC 2.7.8.-
   H(+) + 6-O-(1-glycerylphosphonato)-N-acetyl-beta-D-mannosaminyl-(1->4)-N-acetyl-beta-D-glucosaminyl undecaprenyl diphosphate + CMP ⇌ N-acetyl-beta-D-mannosaminyl-(1->4)-N-acetyl-D-glucosaminyl undecaprenyl diphosphate + CDP-glycerol(2-)  (intracellular)

655. MNXR62226_i, EC 4.1.2.25
   glycolaldehyde + 2-amino-6-(hydroxymethyl)-7,8-dihydropteridin-4-ol ⇌ 7,8-dihydromonapterin  (intracellular)
   Genes: MetaCyc_GH2A_82_MONOMER

656. MNXR62102_i, EC 2.5.1.17
   ATP + cob(I)yrinate a,c-diamide ⇌ adenosylcob(III)yrinate a,c-diamide + triphosphate(4-)  (intracellular)
   Genes: MetaCyc_GH2A_1314_MONOMER

657. MNXR20028_i, EC 4.2.99.18
   a 3'-terminal unsaturated sugar + a 5'-phosphopolynucleotide ⇌ a DNA containing abasic site  (intracellular)
   Genes: MetaCyc_GH2A_1382_MONOMER

658. MNXR24138_i, EC 4.2.99.18
   a DNA containing a apyrimidinic site ⇌ a damaged DNA pyrimidine  (intracellular)
   Genes: MetaCyc_GH2A_1382_MONOMER

659. N-(6-aminohexanoyl)-6-aminohexanoate amidohydrolase, EC 3.5.1.46
   H2O + N-(6-aminohexanoyl)-6-aminohexanoic acid zwitterion ⇌ 2 6-aminohexanoic acid zwitterion  (intracellular)
   Genes: MetaCyc_GH2A_2218_MONOMER
   KEGG R00059

660. aryl-sulfate sulfohydrolase, EC 3.1.6.1
   H(+) + phenol + sulfate ⇌ aryl sulfate + H2O  (intracellular)
   Genes: MetaCyc_GH2A_1212_MONOMER or MetaCyc_GH2A_1251_MONOMER or MetaCyc_GH2A_3561_MONOMER or MetaCyc_GH2A_3901_MONOMER
   KEGG R01243

661. MNXR61873_i, EC 3.1.1.29
   H2O + N-substituted aminoacyl-tRNA ⇌ an N-substituted amino acid + polynucleotide  (intracellular)
   Genes: MetaCyc_GH2A_58_MONOMER

662. MNXR24190_i, EC 6.5.1.-
   a 3' half-tRNA molecule with a hydroxyl on its 5' end ⇌ a ligated tRNA  (intracellular)
   Genes: MetaCyc_GH2A_3476_MONOMER

663. MNXR62606_i, EC 3.1.1.29
   H2O + Asn-tRNA(Asn) ⇌ 2 H(+) + L-asparagine zwitterion + tRNA(Asn)  (intracellular)
   Genes: MetaCyc_GH2A_58_MONOMER

664. MNXR23438_i
   H2O + 7H-purine ⇌ 2 H(+) + 8-hydroxypurine  (intracellular)

665. MNXR23439_i
   H2O + 8-hydroxypurine ⇌ 6,8-dihydroxypurine  (intracellular)

666. MNXR23436_i
   H2O + hypoxanthine ⇌ 6,8-dihydroxypurine  (intracellular)

667. MNXR63612_i
   H2O + 6,8-dihydroxypurine ⇌ 4 H(+) + urate  (intracellular)

668. MNXR20475_i, EC 2.7.1.95
   H(+) + a kanamycin-3-phosphate + ADP ⇌ kanamycins + ATP  (intracellular)
   Genes: MetaCyc_GH2A_1146_MONOMER or MetaCyc_GH2A_1214_MONOMER or MetaCyc_GH2A_3474_MONOMER

669. MNXR20312_i
   a protein with oxidized disulfide bonds ⇌ a protein with reduced sulfide groups  (intracellular)
   Genes: MetaCyc_GH2A_319_MONOMER

670. MNXR63918_i, EC 3.1.2.-
   H2O + 3-trans,5-cis-tetradecadienoyl-CoA ⇌ H(+) + CoA + 3-trans,5-cis-tetradecadienoate  (intracellular)

671. MNXR63919_i
   3-trans,5-cis-tetradecadienoyl-CoA ⇌ 2-trans,5-cis-tetradecadienoyl-CoA  (intracellular)

672. MNXR24269_i
   H2O + 2-trans,5-cis-tetradecadienoyl-CoA ⇌ 3-hydroxy-5-cis-tetradecenoyl-CoA  (intracellular)
   Genes: MetaCyc_GH2A_832_MONOMER or MetaCyc_GH2A_1919_MONOMER or MetaCyc_GH2A_3334_MONOMER

673. MNXR19906_i, EC 3.4.21.88
   cleaved repressor LexA ⇌ repressor LexA  (intracellular)
   Genes: MetaCyc_GH2A_2453_MONOMER

674. MNXR20567_i, EC 2.7.1.59
   H(+) + N-acetyl-D-glucosamine 6-phosphate + ADP ⇌ N-acetyl-beta-D-glucosamine + ATP  (intracellular)

675. ATP:1,6-anhydro-N-acetylmuramate 6-phosphotransferase, EC 2.7.1.170
   H2O + 1,6-anhydro-N-acetyl-beta-muramate + ATP ⇌ H(+) + N-acetyl-beta-muramate 6-phosphate + ADP  (intracellular)
   KEGG R09640

676. MNXR48354_i, EC 5.4.99.12
   a tRNA pseudouridine38-40 ⇌ a tRNA uridine38-40  (intracellular)
   Genes: MetaCyc_GH2A_2570_MONOMER or MetaCyc_GH2A_165_MONOMER or MetaCyc_GH2A_491_MONOMER

677. D-ribose pyranase, EC 5.-.-.-, 5.4.99.-, 5.5.1.n1
   beta-D-ribopyranose ⇌ beta-D-ribose  (intracellular)
   Genes: MetaCyc_GH2A_649_MONOMER
   KEGG R08247

678. MNXR61838_i, EC 5.99.1.3
   ATP + double-stranded DNA ⇌ a negatively supercoiled DNA + ADP + phosphate  (intracellular)
   Genes: MetaCyc_GH2A_5_MONOMER or MetaCyc_GH2A_6_MONOMER or MetaCyc_GH2A_2355_MONOMER or MetaCyc_GH2A_2356_MONOMER

679. MNXR20040_i, EC 5.99.1.2
   a negatively supercoiled DNA ⇌ a relaxed DNA  (intracellular)
   Genes: MetaCyc_GH2A_428_MONOMER or MetaCyc_GH2A_1088_MONOMER or MetaCyc_GH2A_1585_MONOMER or MetaCyc_GH2A_2593_MONOMER

680. MNXR63859_i, EC 3.1.11.5
   double-stranded DNA ⇌ a 5'-phosphooligonucleotide  (intracellular)
   Genes: MetaCyc_GH2A_3214_MONOMER

681. MNXR22478_i, EC 3.2.1.1
   starch + H2O ⇌ a large-branched glucan  (intracellular)
   Genes: MetaCyc_GH2A_424_MONOMER or MetaCyc_GH2A_2823_MONOMER or MetaCyc_GH2A_2824_MONOMER

682. 1,2-diacyl-sn-glycerol-3-diphosphate phosphohydrolase, EC 3.1.3.81
   H2O + 1,2-diacyl-sn-glycerol 3-diphosphate ⇌ H(+) + a 1,2-diacylglycerol-3-phosphate + phosphate  (intracellular)
   Genes: MetaCyc_GH2A_3723_MONOMER
   KEGG R09644

683. MNXR63595_i, EC 2.7.7.63
   AMP + a [lipoyl-carrier protein] N6-lipoyl-L-lysine ⇌ lipoyl-AMP(1-) + lipoylprotein  (intracellular)
   Genes: MetaCyc_GH2A_950_MONOMER

684. MNXR63871_i
   ADP + single-stranded DNA + phosphate ⇌ a supercoiled duplex DNA + ATP  (intracellular)
   Genes: MetaCyc_GH2A_355_MONOMER or MetaCyc_GH2A_1054_MONOMER or MetaCyc_GH2A_1320_MONOMER or MetaCyc_GH2A_1413_MONOMER or MetaCyc_GH2A_2032_MONOMER or MetaCyc_GH2A_2102_MONOMER or MetaCyc_GH2A_2615_MONOMER or MetaCyc_GH2A_4145_MONOMER

685. beta-Lactamhydrolase, EC 3.5.2.6
   beta-lactam + H2O ⇌ a substituted β-amino acid  (intracellular)
   Genes: MetaCyc_GH2A_498_MONOMER or MetaCyc_GH2A_1143_MONOMER or MetaCyc_GH2A_1751_MONOMER or MetaCyc_GH2A_2013_MONOMER or MetaCyc_GH2A_2466_MONOMER
   KEGG R03743

686. MNXR63182_i, EC 3.1.2.4
   H2O + 3-hydroxy-isobutyryl-CoA ⇌ H(+) + CoA + 3-hydroxy-2-isobutyrate  (intracellular)
   Genes: MetaCyc_GH2A_1845_MONOMER

687. MNXR62919_i, EC 3.1.3.27
   H2O + phosphatidylglycerophosphate (1-octadecenoyl(9Z), 2-palmitoyl) ⇌ phosphate + 1-18:1-2-16:0-phosphatidylglycerol  (intracellular)
   Genes: MetaCyc_GH2A_3690_MONOMER

688. MNXR24194_i, EC 5.99.1.-
   a DNA segment ⇌ a DNA segment in reverse orientation  (intracellular)
   Genes: MetaCyc_GH2A_569_MONOMER or MetaCyc_GH2A_2459_MONOMER

689. BIOMASS_REACTION
   glycine + L-tyrosine zwitterion + L-aspartate(1-) + L-lysinium(1+) + L-threonine zwitterion + L-isoleucine zwitterion + L-leucine zwitterion + L-valine zwitterion + L-argininium(1+) + L-asparagine zwitterion + glutamate(1-) + L-glutamine zwitterion + L-proline + L-histidine zwitterion + L-alanine zwitterion + L-serine + L-cysteine zwitterion + L-methionine zwitterion + L-phenylalanine + L-tryptophan zwitterion + AMP + GMP(3-) + CMP + UMP(2-) + dAMP + dGMP(2-) + dCMP(2-) + dTMP + glycogen + ATP → ADP + phosphate + biomass  (biomass)

690. MNXR63593_i, EC 1.11.1.7
   hydrogen peroxide + 2 Betanidin ⇌ betanidin quinone + 2 H2O + Betanidin  (intracellular)
   Genes: MetaCyc_GH2A_4043_MONOMER

691. Phosphoprotein phosphohydrolase, EC 3.1.3.16
   H2O + a phosphoprotein ⇌ protein polypeptide chain + phosphate  (intracellular)
   Genes: MetaCyc_GH2A_71_MONOMER
   KEGG R00164

692. ATP:protein phosphotransferase, EC 2.7.1.13, 2.7.11.1, 2.7.11.10, 2.7.11.11, 2.7.11.12, 2.7.11.13, 2.7.11.17, 2.7.11.21, 2.7.11.22, 2.7.11.24, 2.7.11.25, 2.7.11.30, 2.7.11.8, 2.7.11.9, 2.7.12.1, 2.7.12.2
   ATP + protein polypeptide chain ⇌ a phosphoprotein + ADP  (intracellular)
   Genes: MetaCyc_GH2A_561_MONOMER or MetaCyc_GH2A_1811_MONOMER or MetaCyc_GH2A_2622_MONOMER or MetaCyc_GH2A_3842_MONOMER or MetaCyc_GH2A_4117_MONOMER or MetaCyc_GH2A_1537_MONOMER or MetaCyc_GH2A_2880_MONOMER or MetaCyc_GH2A_3912_MONOMER
   KEGG R00162

693. MNXR20759_i, EC 5.3.2.5
   H(+) + 5-(methylsulfanyl)-2,3-dioxopentyl phosphate(2-) ⇌ 5-(methylsulfanyl)-2,3-dioxopentyl phosphate(2-)  (intracellular)
   Genes: MetaCyc_GH2A_2843_MONOMER

694. MNXR20651_i, EC 2.7.4.1
   ATP + long chain polyphosphate ⇌ long chain polyphosphate + ADP  (intracellular)
   Genes: MetaCyc_GH2A_2803_MONOMER